Path2Models BMID000000142551: Benzoxazinoid biosynthesis
Organism: Escherichia coli O104:H4 (strain 2009EL-2050)
1 reaction and 1 gene.
The model assigns no subsystems; reactions are grouped by the KEGG pathway of their KEGG reaction, so a group may be only a fragment of its pathway. Arrows are two-way because the pipeline did not curate directions.

- indole + D-glyceraldehyde 3-phosphate <-> (1S,2R)-1-C-(indol-3-yl)glycerol 3-phosphate(2-) in the intracellular. (1S,2R)-1-C-(indol-3-yl)glycerol 3-phosphate D-glyceraldehyde-3-phosphate-lyase (EC 4.1.2.8, 4.2.1.20), encoded by O3M_14020.